One subsystem of 352_or_mb1_mdr_rdr_dp_mb2_lib_bz_fix (JorgeAEP/JorgeEspejel_MasterThesis), a genome-scale metabolic model of an organism or community that the file does not name: 6 reactions and 3 genes.
The model file names no subsystems; reactions are grouped by the subsystem or pathway that their identifiers have in BiGG, VMH, KEGG or MetaCyc, so a group may be only a fragment of its pathway.

reaction | equation | compartment | EC | gene rule | PMID
CELBt2 | Cellobiose [extracellular space] + H+ [extracellular space] -> Cellobiose [cytosol] + H+ [cytosol] | several | - | HDIOOA_03555 | -
GALt2_3 | Beta D-Galactose [extracellular space] + H+ [extracellular space] -> Beta D-Galactose [cytosol] + H+ [cytosol] | several | - | HDIOOA_03555 | -
GLCAt2 | Alpha D-glucose [extracellular space] + H+ [extracellular space] -> Alpha D-glucose [cytosol] + H+ [cytosol] | several | - | HDIOOA_03555 | -
MALt3r | H+ [extracellular space] + L-Malate [cytosol] -> H+ [cytosol] + L-Malate [extracellular space] | several | - | HDIOOA_02584 | -
D sorbitol transport in via proton symport | H+ [extracellular space] + D-Sorbitol [extracellular space] -> H+ [cytosol] + D-Sorbitol [cytosol] | several | - | HDIOOA_03555 | -
Major Facilitator(MFS) TCDB:2.A.1.14.6 | Sodium [extracellular space] + Phosphate [extracellular space] -> Sodium [cytosol] + Phosphate [cytosol] | several | - | HDIOOA_00820 | -

Genes: HDIOOA_03555, HDIOOA_02584, HDIOOA_00820

Subsystem: Secondary transporters